A KEGG organism pathway
Organism: Erwinia pyrifoliae Ep1/96 (Prokaryotes > Bacteria > Enterobacteria > Erwinia)
Genes are placed on KEGG's reference pathway by orthology. The organism may not use every step.

## Reaction sequence 1
1) Pyruvate => (S)-2-Acetolactate. (S)-2-Acetolactate + CO2 <=> 2 Pyruvate (R00226, EC 2.2.1.6). Catalysed by acetolactate synthase I/II/III large subunit: budB (EpC_00120), ilvG (EpC_01700), ilvI (EpC_07300); acetolactate synthase I/III small subunit: ilvH (EpC_07310); acetolactate synthase II small subunit: ilvM (EpC_01710).
2) (S)-2-Acetolactate <=> 3-Hydroxy-3-methyl-2-oxobutanoic acid (R05071, EC 1.1.1.86). Catalysed by ketol-acid reductoisomerase: ilvC (EpC_01760).
3) 3-Hydroxy-3-methyl-2-oxobutanoic acid => (R)-2,3-Dihydroxy-3-methylbutanoate. (R)-2,3-Dihydroxy-3-methylbutanoate + NADP+ <=> 3-Hydroxy-3-methyl-2-oxobutanoic acid + NADPH + H+ (R04440, EC 1.1.1.86). Catalysed by ketol-acid reductoisomerase: ilvC.
  Alternative to steps 2-3: (S)-2-Acetolactate => (R)-2,3-Dihydroxy-3-methylbutanoate. (R)-2,3-Dihydroxy-3-methylbutanoate + NADP+ <=> (S)-2-Acetolactate + NADPH + H+ (R04439, EC 1.1.1.86). Catalysed by ketol-acid reductoisomerase: ilvC.
4) (R)-2,3-Dihydroxy-3-methylbutanoate => 3-Methyl-2-oxobutanoic acid. (R)-2,3-Dihydroxy-3-methylbutanoate <=> 3-Methyl-2-oxobutanoic acid + H2O (R04441, EC 4.2.1.9). Catalysed by dihydroxy-acid dehydratase: ilvD (EpC_01730).
5) 3-Methyl-2-oxobutanoic acid <=> L-Valine. L-Valine + 2-Oxoglutarate <=> 3-Methyl-2-oxobutanoic acid + L-Glutamate (R01214, EC 2.6.1.42). Catalysed by branched-chain amino acid aminotransferase: ilvE (EpC_01720), EpC_14350.
6) New starting compound: 2-Oxobutanoate => (S)-2-Aceto-2-hydroxybutanoate. Pyruvate + 2-Oxobutanoate <=> (S)-2-Aceto-2-hydroxybutanoate + CO2 (R08648, EC 2.2.1.6). Catalysed by acetolactate synthase I/II/III large subunit: budB, ilvG, ilvI; acetolactate synthase I/III small subunit: ilvH; acetolactate synthase II small subunit: ilvM.
7) (S)-2-Aceto-2-hydroxybutanoate <=> (R)-3-Hydroxy-3-methyl-2-oxopentanoate (R05069, EC 1.1.1.86). Catalysed by ketol-acid reductoisomerase: ilvC.
8) (R)-3-Hydroxy-3-methyl-2-oxopentanoate => (R)-2,3-Dihydroxy-3-methylpentanoate. (R)-2,3-Dihydroxy-3-methylpentanoate + NADP+ <=> (R)-3-Hydroxy-3-methyl-2-oxopentanoate + NADPH + H+ (R05068, EC 1.1.1.86). Catalysed by ketol-acid reductoisomerase: ilvC.
9) (R)-2,3-Dihydroxy-3-methylpentanoate => (S)-3-Methyl-2-oxopentanoic acid. (R)-2,3-Dihydroxy-3-methylpentanoate <=> (S)-3-Methyl-2-oxopentanoic acid + H2O (R05070, EC 4.2.1.9). Catalysed by dihydroxy-acid dehydratase: ilvD.
10) (S)-3-Methyl-2-oxopentanoic acid <=> L-Isoleucine. L-Isoleucine + 2-Oxoglutarate <=> (S)-3-Methyl-2-oxopentanoic acid + L-Glutamate (R02199, EC 2.6.1.42). Catalysed by branched-chain amino acid aminotransferase: ilvE, EpC_14350.

## Reaction sequence 2
1) Oxaloacetate + Acetyl-CoA => Citrate. Citrate + CoA <=> Acetyl-CoA + H2O + Oxaloacetate (R00351, EC 2.3.3.1). Catalysed by citrate synthase: gltA (EpC_24430).
2) Citrate => Isocitrate. Citrate <=> cis-Aconitate + H2O (R01325, EC 4.2.1.3). Catalysed by aconitate hydratase: acnA (EpC_16840); aconitate hydratase 2 / 2-methylisocitrate dehydratase: acnB (EpC_08180). Then: Isocitrate <=> cis-Aconitate + H2O (R01900, EC 4.2.1.3). Catalysed by aconitate hydratase: acnA; aconitate hydratase 2 / 2-methylisocitrate dehydratase: acnB. Alternatively: Citrate <=> Isocitrate (R01324, EC 4.2.1.3). Catalysed by aconitate hydratase: acnA; aconitate hydratase 2 / 2-methylisocitrate dehydratase: acnB.
3) Isocitrate => 2-Oxoglutarate. Isocitrate + NADP+ <=> Oxalosuccinate + NADPH + H+ (R01899, EC 1.1.1.42). Catalysed by isocitrate dehydrogenase: icd (EpC_20880). Then: Oxalosuccinate <=> 2-Oxoglutarate + CO2 (R00268, EC 1.1.1.42). Catalysed by isocitrate dehydrogenase: icd. Alternatively: Isocitrate + NADP+ <=> 2-Oxoglutarate + CO2 + NADPH + H+ (R00267, EC 1.1.1.42). Catalysed by isocitrate dehydrogenase: icd.

## Reaction sequence 3
1) L-Glutamate => N-Acetyl-L-glutamate. Acetyl-CoA + L-Glutamate <=> CoA + N-Acetyl-L-glutamate (R00259, EC 2.3.1.1). Catalysed by amino-acid N-acetyltransferase: argA (EpC_28620).
2) N-Acetyl-L-glutamate => N-Acetyl-L-glutamate 5-phosphate. ATP + N-Acetyl-L-glutamate <=> ADP + N-Acetyl-L-glutamate 5-phosphate (R02649, EC 2.7.2.8). Catalysed by acetylglutamate kinase: argB (EpC_01570).
3) N-Acetyl-L-glutamate 5-phosphate => N-Acetyl-L-glutamate 5-semialdehyde. N-Acetyl-L-glutamate 5-semialdehyde + Orthophosphate + NADP+ <=> N-Acetyl-L-glutamate 5-phosphate + NADPH + H+ (R03443, EC 1.2.1.38). Catalysed by N-acetyl-gamma-glutamyl-phosphate reductase: argC (EpC_20190).
4) N-Acetyl-L-glutamate 5-semialdehyde => N-Acetylornithine. N-Acetylornithine + 2-Oxoglutarate <=> N-Acetyl-L-glutamate 5-semialdehyde + L-Glutamate (R02283, EC 2.6.1.11). Catalysed by acetylornithine/N-succinyldiaminopimelate aminotransferase: argD (EpC_34020).
5) N-Acetylornithine => L-Ornithine. N-Acetylornithine + H2O <=> Acetate + L-Ornithine (R00669, EC 3.5.1.16). Catalysed by acetylornithine deacetylase: argE (EpC_01560).

## Reaction sequence 4
1) 3-Methyl-2-oxobutanoic acid + Acetyl-CoA => alpha-Isopropylmalate. alpha-Isopropylmalate + CoA <=> Acetyl-CoA + 3-Methyl-2-oxobutanoic acid + H2O (R01213, EC 2.3.3.13). Catalysed by 2-isopropylmalate synthase: leuA (EpC_07290).
2) alpha-Isopropylmalate => (2R,3S)-3-Isopropylmalate. alpha-Isopropylmalate <=> 2-Isopropylmaleate + H2O (R03968, EC 4.2.1.33). Catalysed by 3-isopropylmalate/(R)-2-methylmalate dehydratase large subunit: leuC (EpC_07270); 3-isopropylmalate/(R)-2-methylmalate dehydratase small subunit: leuD (EpC_07260). Then: (2R,3S)-3-Isopropylmalate <=> 2-Isopropylmaleate + H2O (R04001, EC 4.2.1.33). Catalysed by 3-isopropylmalate/(R)-2-methylmalate dehydratase large subunit: leuC; 3-isopropylmalate/(R)-2-methylmalate dehydratase small subunit: leuD.
3) (2R,3S)-3-Isopropylmalate => 4-Methyl-2-oxopentanoate. (2R,3S)-3-Isopropylmalate + NAD+ <=> (2S)-2-Isopropyl-3-oxosuccinate + NADH + H+ (R04426, EC 1.1.1.85). Catalysed by 3-isopropylmalate dehydrogenase: leuB (EpC_07280). Then: 4-Methyl-2-oxopentanoate + CO2 <=> (2S)-2-Isopropyl-3-oxosuccinate (R01652). Non-enzymatic.

## Reaction sequence 5 (genes listed for only part of it)
1) L-Aspartate => 4-Phospho-L-aspartate. ATP + L-Aspartate <=> ADP + 4-Phospho-L-aspartate (R00480, EC 2.7.2.4). Catalysed by aspartate kinase: lysC (EpC_33330).
2) 4-Phospho-L-aspartate => L-Aspartate 4-semialdehyde. L-Aspartate 4-semialdehyde + Orthophosphate + NADP+ <=> 4-Phospho-L-aspartate + NADPH + H+ (R02291, EC 1.2.1.11). Catalysed by aspartate-semialdehyde dehydrogenase: asd (EpC_34620).
3) L-Aspartate 4-semialdehyde => L-2,4-Diaminobutanoate. L-Glutamate + L-Aspartate 4-semialdehyde <=> 2-Oxoglutarate + L-2,4-Diaminobutanoate (R06977, EC 2.6.1.76). Catalysed by diaminobutyrate-2-oxoglutarate transaminase: dat (EpC_04500).
4) L-2,4-Diaminobutanoate => N(gamma)-Acetyldiaminobutyrate. Reaction R06978. No gene is listed for this step.
5) N(gamma)-Acetyldiaminobutyrate => Ectoine. Reaction R06979. No gene is listed for this step.

## Reaction sequence 6 (genes listed for only part of it)
1) Pyruvate => (R)-2-Methylmalate. Reaction R07399. No gene is listed for this step.
2) (R)-2-Methylmalate => 2-Methylmaleate. (R)-2-Methylmalate <=> 2-Methylmaleate + H2O (R03896, EC 4.2.1.35). Catalysed by 3-isopropylmalate/(R)-2-methylmalate dehydratase large subunit: leuC; 3-isopropylmalate/(R)-2-methylmalate dehydratase small subunit: leuD.
3) 2-Methylmaleate => D-erythro-3-Methylmalate. 2-Methylmaleate + H2O <=> D-erythro-3-Methylmalate (R03898, EC 4.2.1.35). Catalysed by 3-isopropylmalate/(R)-2-methylmalate dehydratase large subunit: leuC; 3-isopropylmalate/(R)-2-methylmalate dehydratase small subunit: leuD.
4) D-erythro-3-Methylmalate => 2-Oxobutanoate. 2-Oxobutanoate + CO2 + NADH + H+ <=> D-erythro-3-Methylmalate + NAD+ (R00994, EC 1.1.1.85). Catalysed by 3-isopropylmalate dehydrogenase: leuB.

## Further reactions
  2-Oxoglutarate <=> L-Glutamate. L-Alanine + 2-Oxoglutarate <=> Pyruvate + L-Glutamate (R00258, EC 2.6.1.2). Catalysed by alanine-synthesizing transaminase: EpC_12580.
  Links 2-Oxoglutarate + L-Phenylalanine and L-Glutamate + Phenylpyruvate. L-Phenylalanine + 2-Oxoglutarate <=> Phenylpyruvate + L-Glutamate (R00694, EC 2.6.1.1). Catalysed by aspartate aminotransferase: aspC (EpC_22570).
  Links 2-Oxoglutarate + L-Tyrosine and L-Glutamate + 3-(4-Hydroxyphenyl)pyruvate. L-Tyrosine + 2-Oxoglutarate <=> 3-(4-Hydroxyphenyl)pyruvate + L-Glutamate (R00734, EC 2.6.1.1). Catalysed by aspartate aminotransferase: aspC.
  2-Oxoglutarate => Succinyl-CoA. 2-Oxoglutarate + CoA + NAD+ <=> Succinyl-CoA + CO2 + NADH + H+ (R08549, EC 1.2.1.105). Catalysed by 2-oxoglutarate dehydrogenase E1 component: sucA (EpC_24380); dihydrolipoyl dehydrogenase: lpdA (EpC_07930); 2-oxoglutarate dehydrogenase E2 component (dihydrolipoamide succinyltransferase): sucB (EpC_24370).
  2-Oxoadipate => Glutaryl-CoA. 2-Oxoadipate + CoA + NAD+ <=> Glutaryl-CoA + CO2 + NADH + H+ (R01933, EC 1.2.1.-). Catalysed by dihydrolipoyl dehydrogenase: lpdA; 2-oxoglutarate dehydrogenase E2 component (dihydrolipoamide succinyltransferase): sucB.
  Pyruvate => Acetyl-CoA. Pyruvate + CoA + NAD+ <=> Acetyl-CoA + CO2 + NADH + H+ (R00209, EC 1.2.1.104). Catalysed by pyruvate dehydrogenase E1 component: aceE (EpC_07910); dihydrolipoyl dehydrogenase: lpdA; pyruvate dehydrogenase E2 component (dihydrolipoyllysine-residue acetyltransferase): aceF (EpC_07920).
  (S)-2-Acetolactate => (R)-Acetoin. (S)-2-Acetolactate <=> (R)-Acetoin + CO2 (R02948, EC 4.1.1.5). Catalysed by acetolactate decarboxylase: budA (EpC_00110).
  3-Methyl-2-oxobutanoic acid => 2-Methylpropanoyl-CoA. 3-Methyl-2-oxobutanoic acid + CoA + NAD+ <=> 2-Methylpropanoyl-CoA + CO2 + NADH + H+ (R01210, EC 1.2.1.25). Catalysed by dihydrolipoyl dehydrogenase: lpdA.
  2-Oxobutanoate <=> (S)-2-Aminobutanoate. (S)-2-Aminobutanoate + 2-Oxoglutarate <=> 2-Oxobutanoate + L-Glutamate (R10991, EC 2.6.1.42). Catalysed by branched-chain amino acid aminotransferase: ilvE, EpC_14350.
  (S)-3-Methyl-2-oxopentanoic acid => (S)-2-Methylbutanoyl-CoA. (S)-3-Methyl-2-oxopentanoic acid + CoA + NAD+ <=> (S)-2-Methylbutanoyl-CoA + CO2 + NADH + H+ (R03171, EC 1.2.1.25). Catalysed by dihydrolipoyl dehydrogenase: lpdA.
  Oxaloacetate <=> L-Aspartate. L-Aspartate + 2-Oxoglutarate <=> Oxaloacetate + L-Glutamate (R00355, EC 2.6.1.1). Catalysed by aspartate aminotransferase: aspC.
  alpha-Isopropylmalate => (2R,3S)-3-Isopropylmalate. (2R,3S)-3-Isopropylmalate <=> alpha-Isopropylmalate (R10170, EC 4.2.1.33). Catalysed by 3-isopropylmalate/(R)-2-methylmalate dehydratase large subunit: leuC; 3-isopropylmalate/(R)-2-methylmalate dehydratase small subunit: leuD.
  (2R,3S)-3-Isopropylmalate => 4-Methyl-2-oxopentanoate. (2R,3S)-3-Isopropylmalate + NAD+ <=> 4-Methyl-2-oxopentanoate + CO2 + NADH + H+ (R10052, EC 1.1.1.85). Catalysed by 3-isopropylmalate dehydrogenase: leuB.
  4-Methyl-2-oxopentanoate <=> L-Leucine. L-Leucine + 2-Oxoglutarate <=> 4-Methyl-2-oxopentanoate + L-Glutamate (R01090, EC 2.6.1.42). Catalysed by branched-chain amino acid aminotransferase: ilvE, EpC_14350.
  4-Methyl-2-oxopentanoate => 3-Methylbutanoyl-CoA. 4-Methyl-2-oxopentanoate + CoA + NAD+ <=> 3-Methylbutanoyl-CoA + CO2 + NADH + H+ (R01651, EC 1.2.1.25). Catalysed by dihydrolipoyl dehydrogenase: lpdA.
  2-(2'-Methylthio)ethylmalic acid <=> 3-(2'-Methylthio)ethylmalic acid (R08620, EC 4.2.1.170). Catalysed by 3-isopropylmalate/(R)-2-methylmalate dehydratase large subunit: leuC.
  Links 2-Oxo-5-methylthiopentanoic acid and Homomethionine. 2-Oxo-5-methylthiopentanoic acid + L-Amino acid <=> Homomethionine + 2-Oxo acid (R08622, EC 2.6.1.-). Catalysed by branched-chain amino acid aminotransferase: ilvE, EpC_14350.
  2-(3'-Methylthio)propylmalic acid <=> 3-(3'-Methylthio)propylmalic acid (R08624, EC 4.2.1.170). Catalysed by 3-isopropylmalate/(R)-2-methylmalate dehydratase large subunit: leuC.
  Links 2-Oxo-6-methylthiohexanoic acid and Dihomomethionine. 2-Oxo-6-methylthiohexanoic acid + L-Amino acid <=> Dihomomethionine + 2-Oxo acid (R08626, EC 2.6.1.-). Catalysed by branched-chain amino acid aminotransferase: ilvE, EpC_14350.
  2-(4'-Methylthio)butylmalic acid <=> 3-(4'-Methylthio)butylmalic acid (R08628, EC 4.2.1.170). Catalysed by 3-isopropylmalate/(R)-2-methylmalate dehydratase large subunit: leuC.
  2-(5'-Methylthio)pentylmalic acid <=> 3-(5'-Methylthio)pentylmalic acid (R08634, EC 4.2.1.170). Catalysed by 3-isopropylmalate/(R)-2-methylmalate dehydratase large subunit: leuC.
  2-(6'-Methylthio)hexylmalic acid <=> 3-(6'-Methylthio)hexylmalic acid (R08641, EC 4.2.1.170). Catalysed by 3-isopropylmalate/(R)-2-methylmalate dehydratase large subunit: leuC.
  2-(7'-Methylthio)heptylmalic acid <=> 3-(7'-Methylthio)heptylmalic acid (R08645, EC 4.2.1.170). Catalysed by 3-isopropylmalate/(R)-2-methylmalate dehydratase large subunit: leuC.

The pathway described above: 2-Oxocarboxylic acid metabolism - Erwinia pyrifoliae Ep1/96
KEGG pathway epy01210
Class: Pathway map

## Modules complete in this genome
  Valine/isoleucine biosynthesis, pyruvate => valine / 2-oxobutanoate => isoleucine (M00019)
  Ornithine biosynthesis, glutamate => ornithine (M00028)
  Citrate cycle, first carbon oxidation, oxaloacetate => 2-oxoglutarate (M00010)
  Citrate cycle, second carbon oxidation, 2-oxoglutarate => oxaloacetate (M00011)
  Leucine biosynthesis, 2-oxoisovalerate => 2-oxoisocaproate (M00432)
  Pyruvate oxidation, pyruvate => acetyl-CoA (M00307)
